GCA_900200035.1 (dienerlab/2026_strain_course): oleandomycin activation/inactivation
Organism: an organism or community that the file does not name
3 reactions and 20 genes.

1. ATP phosphohydrolase (protein-secreting) (rxn00062_c0), EC 7.3.2.7
   H2O + ATP => Phosphate + H+ + ADP  (cytosol)
   Genes: FZTC01000003_1_77 or FZTC01000003_1_67 or FZTC01000009_1_37 or FZTC01000010_1_142 or FZTC01000015_1_132 or FZTC01000015_1_239 or FZTC01000015_1_240 or FZTC01000015_1_259 or FZTC01000015_1_822 or FZTC01000017_1_222 or FZTC01000017_1_288 or FZTC01000019_1_161 or FZTC01000019_1_694 or FZTC01000020_1_105 or FZTC01000021_1_65 or FZTC01000023_1_77 or FZTC01000028_1_4 or FZTC01000042_1_3 or FZTC01000052_1_79
   KEGG R00086; MetaNetX MNXR96131

2. xenobiotic-transporting ATPase (rxn05641_c0), EC 7.6.2.2
   H2O [cytosol] + ATP [cytosol] + Puromycin [cytosol] => Phosphate [cytosol] + H+ [cytosol] + ADP [cytosol] + Puromycin [extracellular space]
   Genes: FZTC01000015_1_239 or FZTC01000015_1_240 or FZTC01000015_1_884

3. Clavulanate-exporting ATPase (rxn18865_c0), EC 7.6.2.2
   H2O [cytosol] + ATP [cytosol] + Clavulanate [cytosol] => Phosphate [cytosol] + H+ [cytosol] + ADP [cytosol] + Clavulanate [extracellular space]
   Genes: FZTC01000015_1_239 or FZTC01000015_1_240 or FZTC01000015_1_884